One subsystem of Shewanella_baltica_S4_bc04_testmultiplegenomes (TheMEMOLab/SalmonMicrobialGenomeAtlas_SMGA), a genome-scale metabolic model of Shewanella baltica: 21 reactions and 24 genes.

1. Deoxyribokinase, EC 2.7.1.15
   ATP + 2-deoxy-D-ribose -> 2-deoxy-D-ribose 5-phosphate(2-) + ADP + proton  (cytosol)
   Genes: Shewanella_baltica_S4_bc04__testmultiplegenomes.RAST.CDS.1013

2. 2-Deoxy-D-ribose-5-phosphate acetaldehyde-lyase
   2-deoxy-D-ribose 5-phosphate(2-) <-> Acetaldehyde + Glyceraldehyde 3-phosphate  (cytosol)
   Genes: Shewanella_baltica_S4_bc04__testmultiplegenomes.RAST.CDS.1467

3. 2-dehydro-3-deoxy-D-gluconate-6-phosphate
   2-Dehydro-3-deoxy-D-gluconate 6-phosphate <-> Glyceraldehyde 3-phosphate + Pyruvate  (cytosol)
   Genes: Shewanella_baltica_S4_bc04__testmultiplegenomes.RAST.CDS.3022

4. Transaldolase, EC 2.2.1.2
   Glyceraldehyde 3-phosphate + Sedoheptulose 7-phosphate <-> D-Erythrose 4-phosphate + D-Fructose 6-phosphate  (cytosol)
   Genes: Shewanella_baltica_S4_bc04__testmultiplegenomes.RAST.CDS.4414

5. Sedoheptulose 1,7-bisphosphate D-glyceraldehyde-3-phosphate-lyase, EC 4.1.2, 4.1.2.13
   Sedoheptulose 1,7-bisphosphate <-> Dihydroxyacetone phosphate + D-Erythrose 4-phosphate  (cytosol)
   Genes: Shewanella_baltica_S4_bc04__testmultiplegenomes.RAST.CDS.1169

6. Transketolase, EC 2.2.1.1
   D-Erythrose 4-phosphate + D-xylulose 5-phosphate(2-) <-> D-Fructose 6-phosphate + Glyceraldehyde 3-phosphate  (cytosol)
   Genes: Shewanella_baltica_S4_bc04__testmultiplegenomes.RAST.CDS.1166 or Shewanella_baltica_S4_bc04__testmultiplegenomes.RAST.CDS.1165

7. Transketolase, EC 2.2.1.1
   alpha-D-Ribose 5-phosphate + D-xylulose 5-phosphate(2-) <-> Glyceraldehyde 3-phosphate + Sedoheptulose 7-phosphate  (cytosol)
   Genes: Shewanella_baltica_S4_bc04__testmultiplegenomes.RAST.CDS.1165 or Shewanella_baltica_S4_bc04__testmultiplegenomes.RAST.CDS.1166

8. 2-Deoxy-D-Ribose 1-Phosphate 1, 5-Phosphomutase Ec:5.4.2.7
   2-Deoxy-D-ribose 1-phosphate <-> 2-deoxy-D-ribose 5-phosphate(2-)  (cytosol)
   Genes: Shewanella_baltica_S4_bc04__testmultiplegenomes.RAST.CDS.1469 or Shewanella_baltica_S4_bc04__testmultiplegenomes.RAST.CDS.1470

9. D-Glucono-1,5-lactone lactonohydrolase
   Gluconolactone + Water <-> D-gluconate + proton  (cytosol)
   Genes: Shewanella_baltica_S4_bc04__testmultiplegenomes.RAST.CDS.4015

10. gluconokinase, EC 2.7.1.12
   ATP + D-gluconate -> 6-Phospho-D-gluconate + ADP + proton  (cytosol)
   Genes: Shewanella_baltica_S4_bc04__testmultiplegenomes.RAST.CDS.448

11. 6-phosphogluconate dehydratase, EC 4.2.1.12
   6-Phospho-D-gluconate -> 2-Dehydro-3-deoxy-D-gluconate 6-phosphate + Water  (cytosol)
   Genes: Shewanella_baltica_S4_bc04__testmultiplegenomes.RAST.CDS.3023 or Shewanella_baltica_S4_bc04__testmultiplegenomes.RAST.CDS.3024

12. Phosphogluconate Dehydrogenase, EC 1.1.1.351, 1.1.1.44
   6-Phospho-D-gluconate + Nicotinamide adenine dinucleotide phosphate -> Carbon dioxide + Nicotinamide adenine dinucleotide phosphate - reduced + D-ribulose 5-phosphate(2-)  (cytosol)
   Genes: (Shewanella_baltica_S4_bc04__testmultiplegenomes.RAST.CDS.2022 or Shewanella_baltica_S4_bc04__testmultiplegenomes.RAST.CDS.2021) or (Shewanella_baltica_S4_bc04__testmultiplegenomes.RAST.CDS.2022 or Shewanella_baltica_S4_bc04__testmultiplegenomes.RAST.CDS.2021)

13. Ribulose 5-Phosphate 3-Epimerase, EC 5.1.3.1
   D-ribulose 5-phosphate(2-) <-> D-xylulose 5-phosphate(2-)  (cytosol)
   Genes: Shewanella_baltica_S4_bc04__testmultiplegenomes.RAST.CDS.420

14. D-Xylulose 5-phosphate D-glyceraldehyde-3-phosphate-lyase
   hydrogenphosphate + D-xylulose 5-phosphate(2-) -> Acetyl phosphate + Glyceraldehyde 3-phosphate + Water  (cytosol)
   Genes: Shewanella_baltica_S4_bc04__testmultiplegenomes.RAST.CDS.4411 or Shewanella_baltica_S4_bc04__testmultiplegenomes.RAST.CDS.4412

15. Ribose-5-Phosphate Isomerase, EC 5.3.1.6
   alpha-D-Ribose 5-phosphate <-> D-ribulose 5-phosphate(2-)  (cytosol)
   Genes: Shewanella_baltica_S4_bc04__testmultiplegenomes.RAST.CDS.1369

16. phosphogluconate dehydrogenase, NAD-dependent
   6-Phospho-D-gluconate + Nicotinamide adenine dinucleotide -> Carbon dioxide + Nicotinamide adenine dinucleotide - reduced + D-ribulose 5-phosphate(2-)  (cytosol)
   Genes: Shewanella_baltica_S4_bc04__testmultiplegenomes.RAST.CDS.2021 or Shewanella_baltica_S4_bc04__testmultiplegenomes.RAST.CDS.2022

17. Glucose 6-Phosphate Dehydrogenase, EC 1.1.1.363, 1.1.1.49
   D-Glucose 6-phosphate + Nicotinamide adenine dinucleotide phosphate <-> 6-phospho-D-glucono-1,5-lactone + proton + Nicotinamide adenine dinucleotide phosphate - reduced  (cytosol)
   Genes: Shewanella_baltica_S4_bc04__testmultiplegenomes.RAST.CDS.3026

18. 6-Phosphogluconolactonase, EC 3.1.1.31
   6-phospho-D-glucono-1,5-lactone + Water -> 6-Phospho-D-gluconate + proton  (cytosol)
   Genes: Shewanella_baltica_S4_bc04__testmultiplegenomes.RAST.CDS.3025

19. Phosphopentomutase, EC 5.4.2, 5.4.2.2, 5.4.2.7
   alpha-D-Ribose 1-phosphate <-> alpha-D-Ribose 5-phosphate  (cytosol)
   Genes: Shewanella_baltica_S4_bc04__testmultiplegenomes.RAST.CDS.1470 or Shewanella_baltica_S4_bc04__testmultiplegenomes.RAST.CDS.1469

20. Phosphoribosylpyrophosphate Synthetase, EC 2.7.6.1
   ATP + alpha-D-Ribose 5-phosphate <-> AMP + proton + 5-Phospho-alpha-D-ribose 1-diphosphate  (cytosol)
   Genes: Shewanella_baltica_S4_bc04__testmultiplegenomes.RAST.CDS.1049 or (Shewanella_baltica_S4_bc04__testmultiplegenomes.RAST.CDS.2334 or Shewanella_baltica_S4_bc04__testmultiplegenomes.RAST.CDS.2333)

21. Ribokinase, EC 2.7.1.15
   ATP + D-ribose -> ADP + proton + alpha-D-Ribose 5-phosphate  (cytosol)
   Genes: Shewanella_baltica_S4_bc04__testmultiplegenomes.RAST.CDS.1013

Genes: Shewanella_baltica_S4_bc04__testmultiplegenomes.RAST.CDS.1013, Shewanella_baltica_S4_bc04__testmultiplegenomes.RAST.CDS.1467, Shewanella_baltica_S4_bc04__testmultiplegenomes.RAST.CDS.3022, Shewanella_baltica_S4_bc04__testmultiplegenomes.RAST.CDS.3023, Shewanella_baltica_S4_bc04__testmultiplegenomes.RAST.CDS.3024, Shewanella_baltica_S4_bc04__testmultiplegenomes.RAST.CDS.1169, Shewanella_baltica_S4_bc04__testmultiplegenomes.RAST.CDS.4015, Shewanella_baltica_S4_bc04__testmultiplegenomes.RAST.CDS.3026, Shewanella_baltica_S4_bc04__testmultiplegenomes.RAST.CDS.2022, Shewanella_baltica_S4_bc04__testmultiplegenomes.RAST.CDS.2021, Shewanella_baltica_S4_bc04__testmultiplegenomes.RAST.CDS.448, Shewanella_baltica_S4_bc04__testmultiplegenomes.RAST.CDS.3025, Shewanella_baltica_S4_bc04__testmultiplegenomes.RAST.CDS.1470, Shewanella_baltica_S4_bc04__testmultiplegenomes.RAST.CDS.1469, Shewanella_baltica_S4_bc04__testmultiplegenomes.RAST.CDS.1049, Shewanella_baltica_S4_bc04__testmultiplegenomes.RAST.CDS.2334, Shewanella_baltica_S4_bc04__testmultiplegenomes.RAST.CDS.2333, Shewanella_baltica_S4_bc04__testmultiplegenomes.RAST.CDS.420, Shewanella_baltica_S4_bc04__testmultiplegenomes.RAST.CDS.1369, Shewanella_baltica_S4_bc04__testmultiplegenomes.RAST.CDS.4414, Shewanella_baltica_S4_bc04__testmultiplegenomes.RAST.CDS.1165, Shewanella_baltica_S4_bc04__testmultiplegenomes.RAST.CDS.1166, Shewanella_baltica_S4_bc04__testmultiplegenomes.RAST.CDS.4411, Shewanella_baltica_S4_bc04__testmultiplegenomes.RAST.CDS.4412

Subsystem: Pentose phosphate pathway